Pathway: Microbial metabolism in diverse environments - Epargyreus clarus
KEGG pathway eclr01120
Organism: Epargyreus clarus (Eukaryotes > Animals > Insects > Lepidoptera)
Derived from the reference map by orthology, which does not show that the pathway is active here.
Only part of this genome's gene assignments is listed here.
Class: Pathway map

Pentose phosphate pathway, oxidative phase, glucose-6P => ribulose-5P (module M00006, complete in this genome):
(1) beta-D-Glucose 6-phosphate <=> D-Glucono-1,5-lactone 6-phosphate. beta-D-Glucose 6-phosphate + NADP+ <=> D-Glucono-1,5-lactone 6-phosphate + NADPH + H+ (R02736, EC 1.1.1.363, 1.1.1.49). Catalysed by glucose-6-phosphate 1-dehydrogenase: Zw (140747699). Alternatively: beta-D-Glucose 6-phosphate + NAD+ <=> D-Glucono-1,5-lactone 6-phosphate + NADH + H+ (R10907, EC 1.1.1.363). Catalysed by glucose-6-phosphate 1-dehydrogenase: Zw.
(2) D-Glucono-1,5-lactone 6-phosphate <=> 6-Phospho-D-gluconate. D-Glucono-1,5-lactone 6-phosphate + H2O <=> 6-Phospho-D-gluconate (R02035, EC 3.1.1.31). Catalysed by 6-phosphogluconolactonase: 6pgl (140755243).
(3) 6-Phospho-D-gluconate <=> D-Ribulose 5-phosphate. 6-Phospho-D-gluconate + NADP+ <=> D-Ribulose 5-phosphate + CO2 + NADPH + H+ (R01528, EC 1.1.1.44). Catalysed by 6-phosphogluconate dehydrogenase: Pgd (140743621). Alternatively: 6-Phospho-D-gluconate + NAD+ <=> D-Ribulose 5-phosphate + CO2 + NADH + H+ (R10221, EC 1.1.1.343). Catalysed by 6-phosphogluconate dehydrogenase: Pgd.

Pentose phosphate pathway, non-oxidative phase, fructose-6P => ribose-5P (module M00007, complete in this genome):
(1) D-Fructose 6-phosphate + D-Glyceraldehyde 3-phosphate <=> D-Erythrose 4-phosphate + D-Xylulose 5-phosphate (R01067, EC 2.2.1.1). Catalysed by transketolase: 140745577.
(2) D-Erythrose 4-phosphate + D-Fructose 6-phosphate <=> Sedoheptulose 7-phosphate + D-Glyceraldehyde 3-phosphate. Sedoheptulose 7-phosphate + D-Glyceraldehyde 3-phosphate <=> D-Erythrose 4-phosphate + D-Fructose 6-phosphate (R08575, EC 2.2.1.2). Catalysed by transaldolase: Taldo (140751977).
(3) Sedoheptulose 7-phosphate + D-Glyceraldehyde 3-phosphate <=> D-Ribose 5-phosphate + D-Xylulose 5-phosphate (R01641, EC 2.2.1.1). Catalysed by transketolase: 140745577.
(4) D-Xylulose 5-phosphate <=> D-Ribulose 5-phosphate. Reaction R01529.
(5) D-Ribulose 5-phosphate <=> D-Ribose 5-phosphate. D-Ribose 5-phosphate <=> D-Ribulose 5-phosphate (R01056, EC 5.3.1.6). Catalysed by ribose 5-phosphate isomerase A: Rpi (140751517).

Pentose phosphate pathway (Pentose phosphate cycle) (module M00004, partly present):
(1) beta-D-Glucose 6-phosphate <=> D-Glucono-1,5-lactone 6-phosphate. Reaction R02736 (Zw), as in step 1 of module M00006. Alternatively: Reaction R10907 (Zw), as in step 1 of module M00006.
(2) D-Glucono-1,5-lactone 6-phosphate <=> 6-Phospho-D-gluconate. Reaction R02035 (6pgl), as in step 2 of module M00006.
(3) 6-Phospho-D-gluconate <=> D-Ribulose 5-phosphate. Reaction R01528 (Pgd), as in step 3 of module M00006. Alternatively: Reaction R10221 (Pgd), as in step 3 of module M00006.
(4) D-Ribulose 5-phosphate <=> D-Xylulose 5-phosphate. Reaction R01529.
(5) From the product of step 3: D-Ribulose 5-phosphate <=> D-Ribose 5-phosphate. Reaction R01056 (Rpi), as in step 5 of module M00007.
(6) D-Ribose 5-phosphate + D-Xylulose 5-phosphate <=> Sedoheptulose 7-phosphate + D-Glyceraldehyde 3-phosphate. Reaction R01641 (140745577), as in step 3 of module M00007.
(7) Sedoheptulose 7-phosphate + D-Glyceraldehyde 3-phosphate <=> D-Erythrose 4-phosphate + D-Fructose 6-phosphate. Reaction R08575 (Taldo), as in step 2 of module M00007.
(8) D-Erythrose 4-phosphate + D-Xylulose 5-phosphate <=> D-Fructose 6-phosphate + D-Glyceraldehyde 3-phosphate. Reaction R01067 (140745577), as in step 1 of module M00007.
(9) D-Fructose 6-phosphate <=> alpha-D-Glucose 6-phosphate. alpha-D-Glucose 6-phosphate <=> D-Fructose 6-phosphate (R13199, EC 5.3.1.9). Catalysed by glucose-6-phosphate isomerase: Pgi (140756656).
(10) alpha-D-Glucose 6-phosphate <=> beta-D-Glucose 6-phosphate (R02739, EC 5.3.1.9). Catalysed by glucose-6-phosphate isomerase: Pgi.

Reductive pentose phosphate cycle (Calvin cycle) (module M00165, partly present):
(1) CO2 + D-Ribulose 1,5-bisphosphate <=> 3-Phospho-D-glycerate. Reaction R00024.
(2) 3-Phospho-D-glycerate <=> 3-Phospho-D-glyceroyl phosphate. ATP + 3-Phospho-D-glycerate <=> ADP + 3-Phospho-D-glyceroyl phosphate (R01512, EC 2.7.2.3). Catalysed by phosphoglycerate kinase: Pgk (140746914).
(3) 3-Phospho-D-glyceroyl phosphate <=> D-Glyceraldehyde 3-phosphate. D-Glyceraldehyde 3-phosphate + Orthophosphate + NAD+ <=> 3-Phospho-D-glyceroyl phosphate + NADH + H+ (R01061, EC 1.2.1.12). Catalysed by glyceraldehyde 3-phosphate dehydrogenase (phosphorylating): 140753720.
(4) D-Glyceraldehyde 3-phosphate <=> Glycerone phosphate (R01015, EC 5.3.1.1). Catalysed by triosephosphate isomerase (TIM): Tpi (140743310).
(5) D-Glyceraldehyde 3-phosphate + Glycerone phosphate <=> D-Fructose 1,6-bisphosphate. D-Fructose 1,6-bisphosphate <=> Glycerone phosphate + D-Glyceraldehyde 3-phosphate (R01068, EC 4.1.2.13). Catalysed by fructose-bisphosphate aldolase, class I: Ald1 (140746128).
(6) D-Fructose 1,6-bisphosphate <=> D-Fructose 6-phosphate. D-Fructose 1,6-bisphosphate + H2O <=> D-Fructose 6-phosphate + Orthophosphate (R00762, EC 3.1.3.11). Catalysed by fructose-1,6-bisphosphatase I: fbp (140749062).
(7) D-Fructose 6-phosphate + D-Glyceraldehyde 3-phosphate <=> D-Erythrose 4-phosphate + D-Xylulose 5-phosphate. Reaction R01067 (140745577), as in step 1 of module M00007.
(8) D-Erythrose 4-phosphate + Glycerone phosphate <=> Sedoheptulose 1,7-bisphosphate. Sedoheptulose 1,7-bisphosphate <=> Glycerone phosphate + D-Erythrose 4-phosphate (R01829, EC 4.1.2.13). Catalysed by fructose-bisphosphate aldolase, class I: Ald1.
(9) From the product of step 7: D-Erythrose 4-phosphate + D-Fructose 6-phosphate <=> Sedoheptulose 7-phosphate + D-Glyceraldehyde 3-phosphate. Reaction R08575 (Taldo), as in step 2 of module M00007.
(10) From the product of step 8: Sedoheptulose 1,7-bisphosphate <=> Sedoheptulose 7-phosphate. Reaction R01845.
(11) Sedoheptulose 7-phosphate + D-Glyceraldehyde 3-phosphate <=> D-Ribose 5-phosphate + D-Xylulose 5-phosphate. Reaction R01641 (140745577), as in step 3 of module M00007.
(12) D-Ribose 5-phosphate <=> D-Ribulose 5-phosphate. Reaction R01056 (Rpi), as in step 5 of module M00007.
(13) From the product of step 11: D-Xylulose 5-phosphate <=> D-Ribulose 5-phosphate. Reaction R01529.
(14) D-Ribulose 5-phosphate <=> D-Ribulose 1,5-bisphosphate. Reaction R01523.

Further reactions:
Acetyl-CoA <=> Malonyl-CoA. ATP + Acetyl-CoA + HCO3- <=> ADP + Orthophosphate + Malonyl-CoA (R00742, EC 6.4.1.2). Catalysed by acetyl-CoA carboxylase / biotin carboxylase 1: ACC (140756851).
3-Hydroxypropionyl-CoA <=> Propenoyl-CoA. 3-Hydroxypropionyl-CoA <=> Propenoyl-CoA + H2O (R03045, EC 4.2.1.17). Catalysed by enoyl-CoA hydratase: Echs1 (140744518); enoyl-CoA hydratase / long-chain 3-hydroxyacyl-CoA dehydrogenase: Mtpalpha (140747967).
Succinate <=> Fumarate. Quinone + Succinate <=> Hydroquinone + Fumarate (R02164, EC 1.3.5.1). Catalysed by succinate dehydrogenase (ubiquinone) iron-sulfur subunit: SdhB (140745459), 140754390; succinate dehydrogenase (ubiquinone) membrane anchor subunit: SdhD (140742629).
Fumarate <=> (S)-Malate. (S)-Malate <=> Fumarate + H2O (R01082, EC 4.2.1.2). Catalysed by fumarate hydratase, class II: 140742952.
Crotonoyl-CoA <=> (S)-3-Hydroxybutanoyl-CoA. (S)-3-Hydroxybutanoyl-CoA <=> Crotonoyl-CoA + H2O (R03026, EC 4.2.1.17). Catalysed by enoyl-CoA hydratase: Echs1; enoyl-CoA hydratase / long-chain 3-hydroxyacyl-CoA dehydrogenase: Mtpalpha.
(S)-3-Hydroxybutanoyl-CoA <=> Acetoacetyl-CoA. (S)-3-Hydroxybutanoyl-CoA + NAD+ <=> Acetoacetyl-CoA + NADH + H+ (R01975, EC 1.1.1.35). Catalysed by 3-hydroxyacyl-CoA dehydrogenase: 3HCD (140753793).
Acetoacetyl-CoA <=> Acetyl-CoA. 2 Acetyl-CoA <=> CoA + Acetoacetyl-CoA (R00238, EC 2.3.1.9). Catalysed by acetyl-CoA C-acetyltransferase: Acat1 (140744982).
Pyruvate <=> Oxaloacetate. ATP + Pyruvate + HCO3- <=> ADP + Orthophosphate + Oxaloacetate (R00344, EC 6.4.1.1). Catalysed by pyruvate carboxylase: PCB (140750169).
Oxaloacetate <=> (S)-Malate. (S)-Malate + NAD+ <=> Oxaloacetate + NADH + H+ (R00342, EC 1.1.1.37). Catalysed by malate dehydrogenase: Mdh1 (140749450).
2-Oxoglutarate <=> Isocitrate. Isocitrate + NADP+ <=> 2-Oxoglutarate + CO2 + NADPH + H+ (R00267, EC 1.1.1.42). Catalysed by isocitrate dehydrogenase: 140747384, Idh (140753149).
Citrate <=> Acetyl-CoA. ATP + Citrate + CoA <=> ADP + Orthophosphate + Acetyl-CoA + Oxaloacetate (R00352, EC 2.3.3.8). Catalysed by ATP citrate (pro-S)-lyase: ATPCL (140752867).
Oxaloacetate + Acetyl-CoA <=> Citrate. Citrate + CoA <=> Acetyl-CoA + H2O + Oxaloacetate (R00351, EC 2.3.3.1). Catalysed by citrate synthase: kdn (140743277).
Isocitrate <=> Oxalosuccinate. Isocitrate + NADP+ <=> Oxalosuccinate + NADPH + H+ (R01899, EC 1.1.1.42). Catalysed by isocitrate dehydrogenase: 140747384, Idh.
Oxalosuccinate <=> 2-Oxoglutarate. Oxalosuccinate <=> 2-Oxoglutarate + CO2 (R00268, EC 1.1.1.42). Catalysed by isocitrate dehydrogenase: 140747384, Idh.
2-Oxoglutarate <=> L-Glutamate. L-Glutamate + NADP+ + H2O <=> 2-Oxoglutarate + Ammonia + NADPH + H+ (R00248, EC 1.4.1.3). Catalysed by glutamate dehydrogenase (NAD(P)+): Gdh (140742239).
Glutaryl-CoA <=> Crotonoyl-CoA. Glutaryl-CoA + Electron-transferring flavoprotein <=> Crotonoyl-CoA + Reduced electron-transferring flavoprotein + CO2 (R02488, EC 1.3.8.6). Catalysed by glutaryl-CoA dehydrogenase: 140757376.
L-2-Aminoadipate <=> 2-Oxoadipate. L-2-Aminoadipate + 2-Oxoglutarate <=> 2-Oxoadipate + L-Glutamate (R01939, EC 2.6.1.39). Catalysed by kynurenine/2-aminoadipate aminotransferase: 140755224.
Glycine <=> L-Serine. 5,10-Methylenetetrahydrofolate + Glycine + H2O <=> Tetrahydrofolate + L-Serine (R00945, EC 2.1.2.1). Catalysed by glycine hydroxymethyltransferase: Shmt (140744247).
L-Serine <=> Hydroxypyruvate. L-Serine + Glyoxylate <=> Hydroxypyruvate + Glycine (R00588, EC 2.6.1.45). Catalysed by alanine-glyoxylate transaminase / serine-glyoxylate transaminase / serine-pyruvate transaminase: 140757423.
D-Glycerate <=> 2-Phospho-D-glycerate. D-Glycerate + ATP <=> 2-Phospho-D-glycerate + ADP (R08572, EC 2.7.1.165). Catalysed by glycerate 2-kinase: 140746593.
5-Carboxy-2-pentenoyl-CoA <=> (3S)-3-Hydroxyadipyl-CoA. 5-Carboxy-2-pentenoyl-CoA + H2O <=> (3S)-3-Hydroxyadipyl-CoA (R06942, EC 4.2.1.17). Catalysed by enoyl-CoA hydratase: Echs1; enoyl-CoA hydratase / long-chain 3-hydroxyacyl-CoA dehydrogenase: Mtpalpha.
(3S)-3-Hydroxyadipyl-CoA <=> 3-Oxoadipyl-CoA. (3S)-3-Hydroxyadipyl-CoA + NAD+ <=> 3-Oxoadipyl-CoA + NADH + H+ (R06941, EC 1.1.1.35). Catalysed by 3-hydroxyacyl-CoA dehydrogenase: 3HCD.
Oxaloacetate <=> L-Aspartate. L-Aspartate + 2-Oxoglutarate <=> Oxaloacetate + L-Glutamate (R00355, EC 2.6.1.1). Catalysed by aspartate aminotransferase, mitochondrial: Got2 (140748190).
Acetate <=> Acetyl-CoA. ATP + Acetate + CoA <=> AMP + Diphosphate + Acetyl-CoA (R00235, EC 6.2.1.1). Catalysed by acetyl-CoA synthetase: AcCoAS (140743567).
(2R)-3-Sulfolactate <=> 3-Sulfopyruvate. (2R)-3-Sulfolactate + NAD+ <=> 3-Sulfopyruvate + NADH + H+ (R07136, EC 1.1.1.37). Catalysed by malate dehydrogenase: Mdh1.
3-Oxopropanoate <=> Acetyl-CoA. 3-Oxopropanoate + CoA + NAD+ <=> Acetyl-CoA + CO2 + NADH + H+ (R00705, EC 1.2.1.18, 1.2.1.27). Catalysed by malonate-semialdehyde dehydrogenase (acetylating) / methylmalonate-semialdehyde dehydrogenase: 140742223.
3-Oxopropanoate <=> Acetyl-CoA. 3-Oxopropanoate + CoA + NADP+ <=> Acetyl-CoA + CO2 + NADPH + H+ (R00706, EC 1.2.1.18). Catalysed by malonate-semialdehyde dehydrogenase (acetylating) / methylmalonate-semialdehyde dehydrogenase: 140742223.
D-Fructose 6-phosphate <=> D-Fructose 1,6-bisphosphate. ATP + D-Fructose 6-phosphate <=> ADP + D-Fructose 1,6-bisphosphate (R00756, EC 2.7.1.11). Catalysed by 6-phosphofructokinase 1: Pfk (140752943).
Acetaldehyde <=> Acetate. Acetaldehyde + NAD+ + H2O <=> Acetate + NADH + H+ (R00710, EC 1.2.1.3). Catalysed by aldehyde dehydrogenase family 7 member A1: Aldh7A1 (140752996).
Glycolate <=> Glyoxylate. Glycolate + Oxygen <=> Glyoxylate + Hydrogen peroxide (R00475, EC 1.1.3.15). Catalysed by (S)-2-hydroxy-acid oxidase: Hao (140747375).
3-Hydroxypropanoate <=> 3-Oxopropanoate. 3-Hydroxypropanoate + NAD+ <=> 3-Oxopropanoate + NADH + H+ (R01608, EC 1.1.1.59). Catalysed by 3-hydroxyisobutyrate/3-hydroxypropionate dehydrogenase: hibadh (140744104).
Succinate <=> Succinyl-CoA. ITP + Succinate + CoA <=> IDP + Orthophosphate + Succinyl-CoA (R00727, EC 6.2.1.4). Catalysed by succinyl-CoA synthetase alpha subunit: 140745390; succinyl-CoA synthetase beta subunit: ScsbetaA (140747451), ScsbetaG (140747548).
Fumarate + Acetoacetate <=> 4-Fumarylacetoacetate. Acetoacetate + Fumarate <=> 4-Fumarylacetoacetate + H2O (R01364, EC 3.7.1.2). Catalysed by fumarylacetoacetase: Faa (140753814).
Pyruvate <=> Acetyl-CoA. Pyruvate + CoA + NAD+ <=> Acetyl-CoA + CO2 + NADH + H+ (R00209, EC 1.2.1.104). Catalysed by pyruvate dehydrogenase E1 component subunit alpha: L(b002) (140754509); pyruvate dehydrogenase E1 component subunit beta: Pdhb (140757880); dihydrolipoyl dehydrogenase: DLDH (140750989); pyruvate dehydrogenase E2 component (dihydrolipoyllysine-residue acetyltransferase): muc (140754101).
Succinate semialdehyde <=> Succinate. Succinate semialdehyde + NAD+ + H2O <=> Succinate + NADH + H+ (R00713, EC 1.2.1.24). Catalysed by succinate-semialdehyde dehydrogenase: Ssadh (140744892).
Oxaloacetate <=> Phosphoenolpyruvate. GTP + Oxaloacetate <=> GDP + Phosphoenolpyruvate + CO2 (R00431, EC 4.1.1.32). Catalysed by phosphoenolpyruvate carboxykinase (GTP): 140756369.
Oxaloacetate <=> Phosphoenolpyruvate. ITP + Oxaloacetate <=> IDP + Phosphoenolpyruvate + CO2 (R00726, EC 4.1.1.32). Catalysed by phosphoenolpyruvate carboxykinase (GTP): 140756369.
L-Glutamate <=> L-Glutamine. 2 L-Glutamate + NAD+ <=> L-Glutamine + 2-Oxoglutarate + NADH + H+ (R00093, EC 1.4.1.14). Catalysed by glutamate synthase (NADH): Gogat (140751137).
L-Glutamate <=> 2-Oxoglutarate. L-Glutamate + NAD+ + H2O <=> 2-Oxoglutarate + Ammonia + NADH + H+ (R00243, EC 1.4.1.3). Catalysed by glutamate dehydrogenase (NAD(P)+): Gdh.
2-Oxoglutarate <=> Succinyl-CoA. 2-Oxoglutarate + CoA + NAD+ <=> Succinyl-CoA + CO2 + NADH + H+ (R08549, EC 1.2.1.105). Catalysed by 2-oxoglutarate dehydrogenase E1 component: Nc73EF (140751002), 140753498; dihydrolipoyl dehydrogenase: DLDH.
L-Glutamate <=> 4-Aminobutanoate. L-Glutamate <=> 4-Aminobutanoate + CO2 (R00261, EC 4.1.1.15). Catalysed by glutamate decarboxylase: Gad1 (140748469).
4-Aminobutanoate <=> Succinate semialdehyde. 4-Aminobutanoate + 2-Oxoglutarate <=> Succinate semialdehyde + L-Glutamate (R01648, EC 2.6.1.19). Catalysed by 4-aminobutyrate aminotransferase / (S)-3-amino-2-methylpropionate transaminase: Gabat (140753206).
L-Glutamate <=> L-Glutamyl-tRNA(Glu). tRNA(Glu) + L-Glutamate + ATP <=> L-Glutamyl-tRNA(Glu) + Diphosphate + AMP (R05578, EC 6.1.1.17). Catalysed by glutamyl-tRNA synthetase: GluRS-m (140747176); bifunctional glutamyl/prolyl-tRNA synthetase: GluProRS (140742936).
5-Aminolevulinate <=> Porphobilinogen. 2 5-Aminolevulinate <=> Porphobilinogen + 2 H2O (R00036, EC 4.2.1.24). Catalysed by porphobilinogen synthase: Pbgs (140747018).
Porphobilinogen <=> Hydroxymethylbilane. 4 Porphobilinogen + H2O <=> Hydroxymethylbilane + 4 Ammonia (R00084, EC 2.5.1.61). Catalysed by hydroxymethylbilane synthase: l(3)02640 (140745887).
Hydroxymethylbilane <=> Uroporphyrinogen III. Hydroxymethylbilane <=> Uroporphyrinogen III + H2O (R03165, EC 4.2.1.75). Catalysed by uroporphyrinogen-III synthase: Uros1 (140752430).
Isocitrate <=> 2-Oxoglutarate. Isocitrate + NAD+ <=> 2-Oxoglutarate + CO2 + NADH + H+ (R00709, EC 1.1.1.41). Catalysed by isocitrate dehydrogenase (NAD+): Idh3b (140746516), Idh3a (140749273), Idh3g (140756873).
D-Ribose 5-phosphate <=> 5-Phospho-alpha-D-ribose 1-diphosphate. ATP + D-Ribose 5-phosphate <=> AMP + 5-Phospho-alpha-D-ribose 1-diphosphate (R01049, EC 2.7.6.1). Catalysed by ribose-phosphate pyrophosphokinase: 140748974, Prps (140749022).
L-2-Aminoadipate 6-semialdehyde <=> L-2-Aminoadipate. L-2-Aminoadipate 6-semialdehyde + NAD+ + H2O <=> L-2-Aminoadipate + NADH + H+ (R03102, EC 1.2.1.31). Catalysed by aldehyde dehydrogenase family 7 member A1: Aldh7A1.
L-2-Aminoadipate 6-semialdehyde <=> L-2-Aminoadipate. L-2-Aminoadipate 6-semialdehyde + NADP+ + H2O <=> L-2-Aminoadipate + NADPH + H+ (R03103, EC 1.2.1.31). Catalysed by aldehyde dehydrogenase family 7 member A1: Aldh7A1.
L-Serine <=> 5,10-Methylenetetrahydromethanopterin. L-Serine + 5,6,7,8-Tetrahydromethanopterin <=> 5,10-Methylenetetrahydromethanopterin + Glycine + H2O (R09099, EC 2.1.2.1). Catalysed by glycine hydroxymethyltransferase: Shmt.
2-Phospho-D-glycerate <=> 3-Phospho-D-glycerate (R01518, EC 5.4.2.11). Catalysed by 2,3-bisphosphoglycerate-dependent phosphoglycerate mutase: Pglym (140746401).
alpha-D-Glucose 6-phosphate <=> beta-D-Fructose 6-phosphate (R02740, EC 5.3.1.9). Catalysed by glucose-6-phosphate isomerase: Pgi.
Homogentisate <=> 4-Maleylacetoacetate. Homogentisate + Oxygen <=> 4-Maleylacetoacetate (R02519, EC 1.13.11.5). Catalysed by homogentisate 1,2-dioxygenase: hgo (140753845).
4-Maleylacetoacetate <=> 4-Fumarylacetoacetate (R03181, EC 5.2.1.2). Catalysed by maleylacetoacetate isomerase: GSTz1 (140742963).
S-(Hydroxymethyl)glutathione <=> S-Formylglutathione. S-(Hydroxymethyl)glutathione + NAD+ <=> S-Formylglutathione + NADH + H+ (R06983, EC 1.1.1.284). Catalysed by S-(hydroxymethyl)glutathione dehydrogenase / alcohol dehydrogenase: Fdh (140755758).
S-Formylglutathione <=> Formate. S-Formylglutathione + H2O <=> Formate + Glutathione (R00527, EC 3.1.2.12). Catalysed by S-formylglutathione hydrolase: 140747499.
Xanthine <=> Urate. Xanthine + NAD+ + H2O <=> Urate + NADH + H+ (R02103, EC 1.17.1.4). Catalysed by xanthine dehydrogenase/oxidase: Xdh2 (140749508), 140751027, 140753653, 140757587, 140757597, 140757632.
Urate <=> 5-Hydroxyisourate. Urate + Oxygen + H2O <=> 5-Hydroxyisourate + Hydrogen peroxide (R02106, EC 1.7.3.3). Catalysed by urate oxidase: Uro (140748151).
Allantoate <=> (S)-Ureidoglycolate + Urea. Allantoate + H2O <=> (S)-Ureidoglycolate + Urea (R02422, EC 3.5.3.4). Catalysed by allantoicase: 140750223.
1,3,7-Trimethyluric acid <=> 3,6,8-Trimethylallantoin. 1,3,7-Trimethyluric acid + Oxygen + 2 H2O <=> 3,6,8-Trimethylallantoin + CO2 + Hydrogen peroxide (R07981, EC 1.7.3.3). Catalysed by urate oxidase: Uro.
3'-Phosphoadenylyl sulfate <=> Adenylyl sulfate. 3'-Phosphoadenylyl sulfate + H2O <=> Adenylyl sulfate + Orthophosphate (R00508, EC 3.1.3.7). Catalysed by 3'(2'), 5'-bisphosphate nucleotidase: 140742750; Golgi-resident PAP phosphatase: 140755977.
Sulfite <=> Sulfate. Sulfite + Oxygen + H2O <=> Sulfate + Hydrogen peroxide (R00533, EC 1.8.3.1). Catalysed by sulfite oxidase: shop (140749429).
Hydrogen sulfide <=> S-Sulfanylglutathione. Hydrogen sulfide + Glutathione + Quinone <=> S-Sulfanylglutathione + Hydroquinone (R11929, EC 1.8.5.8). Catalysed by eukaryotic sulfide quinone oxidoreductase: Sqor (140744116).
S-Sulfanylglutathione <=> Sulfite. S-Sulfanylglutathione + Oxygen + H2O <=> Glutathione + Sulfite (R08678, EC 1.13.11.18). Catalysed by sulfur dioxygenase: 140743219.
Methanethiol <=> Hydrogen sulfide. Methanethiol + Oxygen + H2O <=> Hydrogen sulfide + Formaldehyde + Hydrogen peroxide (R01851, EC 1.8.3.4). Catalysed by methanethiol oxidase: 140755894.
D-Glucose 1-phosphate <=> UDP-glucose. UTP + D-Glucose 1-phosphate <=> Diphosphate + UDP-glucose (R00289, EC 2.7.7.9). Catalysed by UTP--glucose-1-phosphate uridylyltransferase: UGP (140745261).
UDP-glucose <=> UDP-glucuronate. UDP-glucose + H2O + 2 NAD+ <=> UDP-glucuronate + 2 NADH + 2 H+ (R00286, EC 1.1.1.22). Catalysed by UDPglucose 6-dehydrogenase: sgl (140751303).
O-Phospho-L-serine <=> L-Serine. O-Phospho-L-serine + H2O <=> L-Serine + Orthophosphate (R00582, EC 3.1.3.3). Catalysed by phosphoserine phosphatase: aay (140757564).
Ethanol <=> Acetaldehyde. Ethanol + NADP+ <=> Acetaldehyde + NADPH + H+ (R00746, EC 1.1.1.2). Catalysed by alcohol dehydrogenase (NADP+): 140742860.
Ethanol <=> Acetaldehyde. Ethanol + NAD+ <=> Acetaldehyde + NADH + H+ (R00754, EC 1.1.1.1). Catalysed by S-(hydroxymethyl)glutathione dehydrogenase / alcohol dehydrogenase: Fdh.
D-Fructose 1-phosphate <=> Glycerone phosphate. D-Fructose 1-phosphate <=> Glycerone phosphate + D-Glyceraldehyde (R02568, EC 4.1.2.13). Catalysed by fructose-bisphosphate aldolase, class I: Ald1.
beta-D-Glucose <=> beta-D-Glucose 6-phosphate. ATP + beta-D-Glucose <=> ADP + beta-D-Glucose 6-phosphate (R01600, EC 2.7.1.1). Catalysed by hexokinase: Hex-A (140744877), 140754804.
beta-D-Glucose <=> beta-D-Glucose 6-phosphate. beta-D-Glucose + ADP <=> beta-D-Glucose 6-phosphate + AMP (R09086, EC 2.7.1.147). Catalysed by ADP-dependent glucokinase: 140751776.
alpha-D-Glucose <=> alpha-D-Glucose 6-phosphate. ATP + alpha-D-Glucose <=> ADP + alpha-D-Glucose 6-phosphate (R01786, EC 2.7.1.1). Catalysed by hexokinase: Hex-A, 140754804.
alpha-D-Glucose <=> alpha-D-Glucose 6-phosphate. alpha-D-Glucose + ADP <=> alpha-D-Glucose 6-phosphate + AMP (R09085, EC 2.7.1.147). Catalysed by ADP-dependent glucokinase: 140751776.
D-Glucose 1-phosphate <=> alpha-D-Glucose 6-phosphate (R00959, EC 5.4.2.2). Catalysed by phosphoglucomutase: Pgm1 (140753978); phosphoglucomutase / phosphopentomutase: Pgm2a (140749536).
Butanoyl-CoA <=> Crotonoyl-CoA. Butanoyl-CoA + FAD <=> FADH2 + Crotonoyl-CoA (R01175, EC 1.3.8.1). Catalysed by butyryl-CoA dehydrogenase: Arc42 (140746344).
myo-Inositol <=> 2,4,6/3,5-Pentahydroxycyclohexanone. myo-Inositol + NAD+ <=> 2,4,6/3,5-Pentahydroxycyclohexanone + NADH + H+ (R01183, EC 1.1.1.18). Catalysed by myo-inositol 2-dehydrogenase / D-chiro-inositol 1-dehydrogenase: 140751992.
Pyridoxamine <=> Pyridoxal. Pyridoxamine + H2O + Oxygen <=> Pyridoxal + Ammonia + Hydrogen peroxide (R01710, EC 1.4.3.5). Catalysed by pyridoxamine 5'-phosphate oxidase: Pnpo (140757332).
Pyridoxine <=> Pyridoxal. Pyridoxine + Oxygen <=> Pyridoxal + Hydrogen peroxide (R01711, EC 1.4.3.5). Catalysed by pyridoxamine 5'-phosphate oxidase: Pnpo.
L-Threonine <=> Glycine. L-Threonine <=> Glycine + Acetaldehyde (R00751, EC 4.1.2.48). Catalysed by threonine aldolase: 140744558.
(S)-Lactate <=> Pyruvate. (S)-Lactate + NAD+ <=> Pyruvate + NADH + H+ (R00703, EC 1.1.1.27). Catalysed by L-lactate dehydrogenase: Ldh (140743694).
6-Hydroxyhexanoic acid <=> Adipate semialdehyde. 6-Hydroxyhexanoic acid + NADP+ <=> Adipate semialdehyde + NADPH + H+ (R05231, EC 1.1.1.2). Catalysed by alcohol dehydrogenase (NADP+): 140742860.
3-Hydroxy-3-(4-methylpent-3-en-1-yl)glutaryl-CoA <=> 7-Methyl-3-oxo-6-octenoyl-CoA. 3-Hydroxy-3-(4-methylpent-3-en-1-yl)glutaryl-CoA <=> 7-Methyl-3-oxo-6-octenoyl-CoA + Acetate (R08090, EC 4.1.3.4). Catalysed by hydroxymethylglutaryl-CoA lyase: Hmgc (140753856).
3-Hydroxy-5-methylhex-4-enoyl-CoA <=> 5-Methyl-3-oxo-4-hexenoyl-CoA. 3-Hydroxy-5-methylhex-4-enoyl-CoA + NAD+ <=> 5-Methyl-3-oxo-4-hexenoyl-CoA + NADH + H+ (R08094, EC 1.1.1.35). Catalysed by 3-hydroxyacyl-CoA dehydrogenase: 3HCD.
O-Phospho-L-serine <=> 3-Phosphonooxypyruvate. O-Phospho-L-serine + 2-Oxoglutarate <=> 3-Phosphonooxypyruvate + L-Glutamate (R04173, EC 2.6.1.52). Catalysed by phosphoserine aminotransferase: Psat1 (140750344).
trans-3-Chloro-2-propene-1-ol <=> trans-3-Chloroallyl aldehyde. trans-3-Chloro-2-propene-1-ol + NAD+ <=> trans-3-Chloroallyl aldehyde + NADH + H+ (R05233, EC 1.1.1.1). Catalysed by S-(hydroxymethyl)glutathione dehydrogenase / alcohol dehydrogenase: Fdh.
cis-3-Chloro-2-propene-1-ol <=> cis-3-Chloroallyl aldehyde. cis-3-Chloro-2-propene-1-ol + NAD+ <=> cis-3-Chloroallyl aldehyde + NADH + H+ (R05234, EC 1.1.1.1). Catalysed by S-(hydroxymethyl)glutathione dehydrogenase / alcohol dehydrogenase: Fdh.
1-Hydroxymethylnaphthalene <=> 1-Naphthaldehyde. 1-Hydroxymethylnaphthalene + NAD+ <=> 1-Naphthaldehyde + NADH + H+ (R06917, EC 1.1.1.1). Catalysed by S-(hydroxymethyl)glutathione dehydrogenase / alcohol dehydrogenase: Fdh.
(2-Naphthyl)methanol <=> 2-Naphthaldehyde. (2-Naphthyl)methanol + NAD+ <=> 2-Naphthaldehyde + NADH + H+ (R06927, EC 1.1.1.1). Catalysed by S-(hydroxymethyl)glutathione dehydrogenase / alcohol dehydrogenase: Fdh.
L-Fuconate <=> 2-Dehydro-3-deoxy-L-fuconate. L-Fuconate <=> 2-Dehydro-3-deoxy-L-fuconate + H2O (R03688, EC 4.2.1.68). Catalysed by L-fuconate dehydratase: 140751267.
1D-chiro-Inositol <=> 1-Keto-D-chiro-inositol. 1D-chiro-Inositol + NAD+ <=> 1-Keto-D-chiro-inositol + NADH + H+ (R09951, EC 1.1.1.369). Catalysed by myo-inositol 2-dehydrogenase / D-chiro-inositol 1-dehydrogenase: 140751992.

Other genes on the map:
Amacr (140748082): alpha-methylacyl-CoA racemase [K01796; EC 5.1.99.4]

Modules complete in this genome:
Pentose phosphate pathway, oxidative phase, glucose-6P => ribulose-5P (M00006)
Pentose phosphate pathway, non-oxidative phase, fructose-6P => ribose-5P (M00007)
